A KEGG organism pathway
Organism: Mucilaginibacter gossypii (Prokaryotes > Bacteria > Bacteroidota > Mucilaginibacter)
The steps and any description are KEGG's general ones. This genome's genes are matched to them by orthology.

## Reaction sequence 1
1) beta-D-Glucose 6-phosphate => D-Glucono-1,5-lactone 6-phosphate. beta-D-Glucose 6-phosphate + NADP+ <=> D-Glucono-1,5-lactone 6-phosphate + NADPH + H+ (R02736, EC 1.1.1.363, 1.1.1.49). Catalysed by glucose-6-phosphate 1-dehydrogenase: zwf (DIU38_028465). Alternatively: beta-D-Glucose 6-phosphate + NAD+ <=> D-Glucono-1,5-lactone 6-phosphate + NADH + H+ (R10907, EC 1.1.1.363). Catalysed by glucose-6-phosphate 1-dehydrogenase: zwf.
2) D-Glucono-1,5-lactone 6-phosphate => 6-Phospho-D-gluconate. D-Glucono-1,5-lactone 6-phosphate + H2O <=> 6-Phospho-D-gluconate (R02035, EC 3.1.1.31). Catalysed by 6-phosphogluconolactonase: pgl (DIU38_028460); 6-phosphogluconolactonase: DIU38_027265.
3) 6-Phospho-D-gluconate => D-Ribulose 5-phosphate. 6-Phospho-D-gluconate + NADP+ <=> D-Ribulose 5-phosphate + CO2 + NADPH + H+ (R01528, EC 1.1.1.44). Catalysed by 6-phosphogluconate dehydrogenase: gndA (DIU38_028470). Alternatively: 6-Phospho-D-gluconate + NAD+ <=> D-Ribulose 5-phosphate + CO2 + NADH + H+ (R10221, EC 1.1.1.343). Catalysed by 6-phosphogluconate dehydrogenase: gndA.
4) D-Ribulose 5-phosphate <=> D-Xylulose 5-phosphate (R01529, EC 5.1.3.1). Catalysed by ribulose-phosphate 3-epimerase: DIU38_007415.
5) From the product of step 3: D-Ribulose 5-phosphate <=> D-Ribose 5-phosphate. D-Ribose 5-phosphate <=> D-Ribulose 5-phosphate (R01056, EC 5.3.1.6). Catalysed by ribose 5-phosphate isomerase A: rpiA (DIU38_007620), rpiA (DIU38_028485); ribose 5-phosphate isomerase B: rpiB (DIU38_023425).
6) D-Ribose 5-phosphate + D-Xylulose 5-phosphate <=> Sedoheptulose 7-phosphate + D-Glyceraldehyde 3-phosphate. Sedoheptulose 7-phosphate + D-Glyceraldehyde 3-phosphate <=> D-Ribose 5-phosphate + D-Xylulose 5-phosphate (R01641, EC 2.2.1.1). Catalysed by transketolase: DIU38_006670, DIU38_006675, DIU38_018720, DIU38_018725, tkt (DIU38_028490).
7) Sedoheptulose 7-phosphate + D-Glyceraldehyde 3-phosphate <=> D-Erythrose 4-phosphate + D-Fructose 6-phosphate (R08575, EC 2.2.1.2). Catalysed by transaldolase: tal (DIU38_028480), fsa (DIU38_032725).
8) D-Erythrose 4-phosphate + D-Xylulose 5-phosphate <=> D-Fructose 6-phosphate + D-Glyceraldehyde 3-phosphate. D-Fructose 6-phosphate + D-Glyceraldehyde 3-phosphate <=> D-Erythrose 4-phosphate + D-Xylulose 5-phosphate (R01067, EC 2.2.1.1). Catalysed by transketolase: DIU38_006670, DIU38_006675, DIU38_018720, DIU38_018725, tkt.
9) D-Fructose 6-phosphate <=> alpha-D-Glucose 6-phosphate. alpha-D-Glucose 6-phosphate <=> D-Fructose 6-phosphate (R13199, EC 5.3.1.9). Catalysed by glucose-6-phosphate isomerase: DIU38_030730.
10) alpha-D-Glucose 6-phosphate <=> beta-D-Glucose 6-phosphate (R02739, EC 5.3.1.9). Catalysed by glucose-6-phosphate isomerase: DIU38_030730.

## Reaction sequence 2
1) alpha-D-Glucose => alpha-D-Glucose 6-phosphate. ATP + alpha-D-Glucose <=> ADP + alpha-D-Glucose 6-phosphate (R01786, EC 2.7.1.2). Catalysed by glucokinase: DIU38_013440, DIU38_023450. Alternatively: Polyphosphate + alpha-D-Glucose <=> Polyphosphate + alpha-D-Glucose 6-phosphate (R02189, EC 2.7.1.63). Catalysed by polyphosphate glucokinase: DIU38_028495.
2) alpha-D-Glucose 6-phosphate <=> D-Fructose 6-phosphate. Reaction R13199 (DIU38_030730), as in step 9 of reaction sequence 1.
3) D-Fructose 6-phosphate => D-Fructose 1,6-bisphosphate. ATP + D-Fructose 6-phosphate <=> ADP + D-Fructose 1,6-bisphosphate (R00756, EC 2.7.1.11). Catalysed by 6-phosphofructokinase 1: pfkA (DIU38_002195), pfkA (DIU38_028690).
4) D-Fructose 1,6-bisphosphate <=> Glycerone phosphate + D-Glyceraldehyde 3-phosphate (R01068, EC 4.1.2.13). Catalysed by fructose-bisphosphate aldolase, class I: DIU38_013700; fructose-bisphosphate aldolase, class II: fbaA (DIU38_006960).
5) Glycerone phosphate <=> D-Glyceraldehyde 3-phosphate. D-Glyceraldehyde 3-phosphate <=> Glycerone phosphate (R01015, EC 5.3.1.1). Catalysed by triosephosphate isomerase (TIM): DIU38_013275.
6) D-Glyceraldehyde 3-phosphate <=> 3-Phospho-D-glyceroyl phosphate. D-Glyceraldehyde 3-phosphate + Orthophosphate + NAD+ <=> 3-Phospho-D-glyceroyl phosphate + NADH + H+ (R01061, EC 1.2.1.12). Catalysed by glyceraldehyde 3-phosphate dehydrogenase (phosphorylating): gap (DIU38_002185), gap (DIU38_020705).
7) 3-Phospho-D-glyceroyl phosphate <=> 3-Phospho-D-glycerate. ATP + 3-Phospho-D-glycerate <=> ADP + 3-Phospho-D-glyceroyl phosphate (R01512, EC 2.7.2.3). Catalysed by phosphoglycerate kinase: DIU38_020695.
8) 3-Phospho-D-glycerate <=> 2-Phospho-D-glycerate. 2-Phospho-D-glycerate <=> 3-Phospho-D-glycerate (R01518, EC 5.4.2.11, 5.4.2.12). Catalysed by 2,3-bisphosphoglycerate-dependent phosphoglycerate mutase: gpmA (DIU38_010270); 2,3-bisphosphoglycerate-independent phosphoglycerate mutase: DIU38_018435.
9) 2-Phospho-D-glycerate <=> Phosphoenolpyruvate. 2-Phospho-D-glycerate <=> Phosphoenolpyruvate + H2O (R00658, EC 4.2.1.11). Catalysed by enolase 1/2/3: DIU38_025290, DIU38_032540.
10) Phosphoenolpyruvate => Pyruvate. ATP + Pyruvate <=> ADP + Phosphoenolpyruvate (R00200, EC 2.7.1.40). Catalysed by pyruvate kinase: pyk (DIU38_023470).

## Reaction sequence 3
1) Acetyl-CoA + Oxaloacetate <=> Citrate. Citrate + CoA <=> Acetyl-CoA + H2O + Oxaloacetate (R00351, EC 2.3.3.1). Catalysed by citrate synthase: DIU38_014115.
2) Citrate => Isocitrate. Citrate <=> cis-Aconitate + H2O (R01325, EC 4.2.1.3). Catalysed by aconitate hydratase A / 2-methylisocitrate dehydratase: DIU38_021505. Then: Isocitrate <=> cis-Aconitate + H2O (R01900, EC 4.2.1.3). Catalysed by aconitate hydratase A / 2-methylisocitrate dehydratase: DIU38_021505. Alternatively: Citrate <=> Isocitrate (R01324, EC 4.2.1.3). Catalysed by aconitate hydratase A / 2-methylisocitrate dehydratase: DIU38_021505.
3) Isocitrate => 2-Oxoglutarate. Isocitrate + NADP+ <=> Oxalosuccinate + NADPH + H+ (R01899, EC 1.1.1.42). Catalysed by isocitrate dehydrogenase: DIU38_000640. Then: Oxalosuccinate <=> 2-Oxoglutarate + CO2 (R00268, EC 1.1.1.42). Catalysed by isocitrate dehydrogenase: DIU38_000640. Alternatively: Isocitrate + NADP+ <=> 2-Oxoglutarate + CO2 + NADPH + H+ (R00267, EC 1.1.1.42). Catalysed by isocitrate dehydrogenase: DIU38_000640.
4) 2-Oxoglutarate + Enzyme N6-(lipoyl)lysine => [Dihydrolipoyllysine-residue succinyltransferase] S-succinyldihydrolipoyllysine. 2-Oxoglutarate + Thiamin diphosphate <=> 3-Carboxy-1-hydroxypropyl-ThPP + CO2 (R00621, EC 1.2.4.2). Catalysed by 2-oxoglutarate dehydrogenase E1 component: DIU38_021135. Then: 3-Carboxy-1-hydroxypropyl-ThPP + Enzyme N6-(lipoyl)lysine <=> [Dihydrolipoyllysine-residue succinyltransferase] S-succinyldihydrolipoyllysine + Thiamin diphosphate (R03316, EC 1.2.4.2). Catalysed by 2-oxoglutarate dehydrogenase E1 component: DIU38_021135. Alternatively: 2-Oxoglutarate + Enzyme N6-(lipoyl)lysine <=> [Dihydrolipoyllysine-residue succinyltransferase] S-succinyldihydrolipoyllysine + CO2 (R01700, EC 1.2.4.2). Catalysed by 2-oxoglutarate dehydrogenase E1 component: DIU38_021135.
5) [Dihydrolipoyllysine-residue succinyltransferase] S-succinyldihydrolipoyllysine => Succinyl-CoA + Enzyme N6-(dihydrolipoyl)lysine. Succinyl-CoA + Enzyme N6-(dihydrolipoyl)lysine <=> CoA + [Dihydrolipoyllysine-residue succinyltransferase] S-succinyldihydrolipoyllysine (R02570, EC 2.3.1.61). Catalysed by 2-oxoglutarate dehydrogenase E2 component (dihydrolipoamide succinyltransferase): DIU38_007490, odhB (DIU38_021130).
6) Enzyme N6-(dihydrolipoyl)lysine => Enzyme N6-(lipoyl)lysine. Enzyme N6-(dihydrolipoyl)lysine + NAD+ <=> Enzyme N6-(lipoyl)lysine + NADH + H+ (R07618, EC 1.8.1.4). Catalysed by dihydrolipoyl dehydrogenase: lpdA (DIU38_003685), lpdA (DIU38_030930).
7) Succinyl-CoA <=> Succinate. ATP + Succinate + CoA <=> ADP + Orthophosphate + Succinyl-CoA (R00405, EC 6.2.1.5). Catalysed by succinyl-CoA synthetase alpha subunit: sucD (DIU38_020075); succinyl-CoA synthetase beta subunit: sucC (DIU38_017570).
8) Succinate <=> Fumarate. Quinone + Succinate <=> Hydroquinone + Fumarate (R02164, EC 1.3.5.1). Catalysed by succinate dehydrogenase flavoprotein subunit: DIU38_029750; succinate dehydrogenase iron-sulfur subunit: DIU38_029755; succinate dehydrogenase cytochrome b subunit: DIU38_029745.
9) Fumarate <=> (S)-Malate. (S)-Malate <=> Fumarate + H2O (R01082, EC 4.2.1.2). Catalysed by fumarate hydratase, class II: fumC (DIU38_029675).
10) (S)-Malate => Oxaloacetate. (S)-Malate + Quinone <=> Oxaloacetate + Hydroquinone (R00361, EC 1.1.5.4). Catalysed by malate dehydrogenase (quinone): DIU38_010070.

## Reaction sequence 4
1) D-Ribulose 5-phosphate + Formaldehyde <=> D-arabino-Hex-3-ulose 6-phosphate (R05338, EC 4.1.2.43). Catalysed by 3-hexulose-6-phosphate synthase: DIU38_016630.
2) D-arabino-Hex-3-ulose 6-phosphate <=> D-Fructose 6-phosphate (R05339, EC 5.3.1.27). Catalysed by 6-phospho-3-hexuloisomerase: hxlB (DIU38_016635).
3) D-Fructose 6-phosphate => D-Fructose 1,6-bisphosphate. Reaction R00756 (pfkA), as in step 3 of reaction sequence 2.
4) D-Fructose 1,6-bisphosphate <=> D-Glyceraldehyde 3-phosphate. Reaction R01068 (DIU38_013700, fbaA), as in step 4 of reaction sequence 2.

## Reaction sequence 5
1) Glycine + Lipoylprotein <=> [Protein]-S8-aminomethyldihydrolipoyllysine + CO2 (R03425, EC 1.4.4.2). Catalysed by glycine cleavage system P protein (glycine dehydrogenase): gcvP (DIU38_019920).
2) [Protein]-S8-aminomethyldihydrolipoyllysine + Tetrahydrofolate <=> Dihydrolipoylprotein + 5,10-Methylenetetrahydrofolate + Ammonia (R04125, EC 2.1.2.10). Catalysed by glycine cleavage system T protein (aminomethyltransferase): gcvT (DIU38_029710).
3) Dihydrolipoylprotein => Lipoylprotein. Dihydrolipoylprotein + NAD+ <=> Lipoylprotein + NADH + H+ (R03815, EC 1.8.1.4). Catalysed by dihydrolipoyl dehydrogenase: lpdA.
4) From the substrate of step 2: Glycine + Tetrahydrofolate => Ammonia + 5,10-Methylenetetrahydrofolate. Glycine + Tetrahydrofolate + NAD+ <=> 5,10-Methylenetetrahydrofolate + Ammonia + CO2 + NADH + H+ (R01221, EC 1.4.1.27). Catalysed by glycine cleavage system P protein (glycine dehydrogenase): gcvP; dihydrolipoyl dehydrogenase: lpdA; glycine cleavage system T protein (aminomethyltransferase): gcvT; glycine cleavage system H protein: gcvH (DIU38_008475), gcvH (DIU38_028330).

## Reaction sequence 6
1) Acetyl-CoA <=> Acetyl phosphate. Acetyl-CoA + Orthophosphate <=> CoA + Acetyl phosphate (R00230, EC 2.3.1.8). Catalysed by phosphate acetyltransferase: DIU38_012215.
2) Acetyl phosphate <=> Acetate. ATP + Acetate <=> ADP + Acetyl phosphate (R00315, EC 2.7.2.1). Catalysed by acetate kinase: DIU38_012210.

## Reaction sequence 7 (genes listed for only part of it)
1) CO2 + D-Ribulose 1,5-bisphosphate => 3-Phospho-D-glycerate. Reaction R00024. No gene is listed for this step.
2) 3-Phospho-D-glycerate <=> 3-Phospho-D-glyceroyl phosphate. Reaction R01512 (DIU38_020695), as in step 7 of reaction sequence 2.
3) 3-Phospho-D-glyceroyl phosphate <=> D-Glyceraldehyde 3-phosphate. Reaction R01061 (gap), as in step 6 of reaction sequence 2.
4) D-Glyceraldehyde 3-phosphate <=> Glycerone phosphate. Reaction R01015 (DIU38_013275), as in step 5 of reaction sequence 2.
5) D-Glyceraldehyde 3-phosphate + Glycerone phosphate <=> D-Fructose 1,6-bisphosphate. Reaction R01068 (DIU38_013700, fbaA), as in step 4 of reaction sequence 2.
6) D-Fructose 1,6-bisphosphate => D-Fructose 6-phosphate. D-Fructose 1,6-bisphosphate + H2O <=> D-Fructose 6-phosphate + Orthophosphate (R00762, EC 3.1.3.11). Catalysed by fructose-1,6-bisphosphatase I: DIU38_001815, DIU38_006600, DIU38_017885.
7) D-Fructose 6-phosphate + D-Glyceraldehyde 3-phosphate <=> D-Erythrose 4-phosphate + D-Xylulose 5-phosphate. Reaction R01067 (DIU38_006670, DIU38_006675, DIU38_018720, DIU38_018725, tkt), as in step 8 of reaction sequence 1.
8) D-Erythrose 4-phosphate + Glycerone phosphate => Sedoheptulose 1,7-bisphosphate. Sedoheptulose 1,7-bisphosphate <=> Glycerone phosphate + D-Erythrose 4-phosphate (R01829, EC 4.1.2.13). Catalysed by fructose-bisphosphate aldolase, class I: DIU38_013700; fructose-bisphosphate aldolase, class II: fbaA.
9) From the product of step 7: D-Erythrose 4-phosphate + D-Fructose 6-phosphate <=> Sedoheptulose 7-phosphate + D-Glyceraldehyde 3-phosphate. Reaction R08575 (tal, fsa), as in step 7 of reaction sequence 1.
10) From the product of step 8: Sedoheptulose 1,7-bisphosphate => Sedoheptulose 7-phosphate. Reaction R01845. No gene is listed for this step.
11) Sedoheptulose 7-phosphate + D-Glyceraldehyde 3-phosphate <=> D-Ribose 5-phosphate + D-Xylulose 5-phosphate. Reaction R01641 (DIU38_006670, DIU38_006675, DIU38_018720, DIU38_018725, tkt), as in step 6 of reaction sequence 1.
12) D-Ribose 5-phosphate <=> D-Ribulose 5-phosphate. Reaction R01056 (rpiA, rpiB), as in step 5 of reaction sequence 1.
13) From the product of step 11: D-Xylulose 5-phosphate <=> D-Ribulose 5-phosphate. Reaction R01529 (DIU38_007415), as in step 4 of reaction sequence 1.
14) D-Ribulose 5-phosphate => D-Ribulose 1,5-bisphosphate. Reaction R01523. No gene is listed for this step.

## Reaction sequence 8 (genes listed for only part of it)
1) D-Gluconic acid => 2-Dehydro-3-deoxy-D-gluconate. Reaction R01538. No gene is listed for this step.
2) 2-Dehydro-3-deoxy-D-gluconate => 2-Dehydro-3-deoxy-6-phospho-D-gluconate. ATP + 2-Dehydro-3-deoxy-D-gluconate <=> ADP + 2-Dehydro-3-deoxy-6-phospho-D-gluconate (R01541, EC 2.7.1.45). Catalysed by 2-dehydro-3-deoxygluconokinase: DIU38_010170.
3) 2-Dehydro-3-deoxy-6-phospho-D-gluconate <=> D-Glyceraldehyde 3-phosphate + Pyruvate (R05605, EC 4.1.2.14). Catalysed by 2-dehydro-3-deoxyphosphogluconate aldolase / (4S)-4-hydroxy-2-oxoglutarate aldolase: DIU38_010175.
4) D-Glyceraldehyde 3-phosphate <=> 3-Phospho-D-glyceroyl phosphate. Reaction R01061 (gap), as in step 6 of reaction sequence 2.
5) 3-Phospho-D-glyceroyl phosphate <=> 3-Phospho-D-glycerate. Reaction R01512 (DIU38_020695), as in step 7 of reaction sequence 2.

## Reaction sequence 9
1) Propanoyl-CoA => (S)-Methylmalonyl-CoA. ATP + Propanoyl-CoA + HCO3- <=> ADP + Orthophosphate + (S)-Methylmalonyl-CoA (R01859, EC 6.4.1.3). Catalysed by propionyl-CoA carboxylase beta subunit: DIU38_020130.
2) (S)-Methylmalonyl-CoA => (R)-Methylmalonyl-CoA. (R)-Methylmalonyl-CoA <=> (S)-Methylmalonyl-CoA (R02765, EC 5.1.99.1). Catalysed by methylmalonyl-CoA/ethylmalonyl-CoA epimerase: mce (DIU38_013290).
3) (R)-Methylmalonyl-CoA <=> Succinyl-CoA (R00833, EC 5.4.99.2). Catalysed by methylmalonyl-CoA mutase, N-terminal domain: DIU38_032855; methylmalonyl-CoA mutase, C-terminal domain: DIU38_028265.

## Reaction sequence 10 (genes listed for only part of it)
1) 3-Phospho-D-glycerate => 3-Phosphonooxypyruvate. 3-Phospho-D-glycerate + NAD+ <=> 3-Phosphonooxypyruvate + NADH + H+ (R01513, EC 1.1.1.95). Catalysed by D-3-phosphoglycerate dehydrogenase / 2-oxoglutarate reductase: DIU38_000410, DIU38_007425, DIU38_022435, DIU38_029395.
2) 3-Phosphonooxypyruvate => O-Phospho-L-serine. O-Phospho-L-serine + 2-Oxoglutarate <=> 3-Phosphonooxypyruvate + L-Glutamate (R04173, EC 2.6.1.52). Catalysed by phosphoserine aminotransferase: serC (DIU38_007420).
3) O-Phospho-L-serine => L-Serine. Reaction R00582. No gene is listed for this step.

## Reaction sequence 11 (genes listed for only part of it)
1) Phosphoenolpyruvate => Oxaloacetate. Orthophosphate + Oxaloacetate <=> H2O + Phosphoenolpyruvate + CO2 (R00345, EC 4.1.1.31). Catalysed by phosphoenolpyruvate carboxylase: DIU38_006845.
2) Oxaloacetate <=> (S)-Malate. Reaction R00343. No gene is listed for this step.
3) (S)-Malate <=> Pyruvate + CO2. (S)-Malate + NADP+ <=> Pyruvate + CO2 + NADPH + H+ (R00216, EC 1.1.1.40). Catalysed by malate dehydrogenase (oxaloacetate-decarboxylating)(NADP+): DIU38_021270.
4) Pyruvate => Phosphoenolpyruvate. Reaction R00206. No gene is listed for this step.

## Further reactions
* Acetyl-CoA => Malonyl-CoA. ATP + Acetyl-CoA + HCO3- <=> ADP + Orthophosphate + Malonyl-CoA (R00742, EC 6.4.1.2). Catalysed by acetyl-CoA carboxylase, biotin carboxylase subunit: accC (DIU38_007080), accC (DIU38_023415); acetyl-CoA carboxylase carboxyl transferase subunit alpha: DIU38_032190; acetyl-CoA carboxylase carboxyl transferase subunit beta: DIU38_006955; acetyl-CoA carboxylase biotin carboxyl carrier protein: accB (DIU38_023410).
* (S)-3-Hydroxybutanoyl-CoA <=> Acetoacetyl-CoA. (S)-3-Hydroxybutanoyl-CoA + NAD+ <=> Acetoacetyl-CoA + NADH + H+ (R01975, EC 1.1.1.35). Catalysed by 3-hydroxyacyl-CoA dehydrogenase: DIU38_015395.
* Acetoacetyl-CoA <=> Acetyl-CoA. 2 Acetyl-CoA <=> CoA + Acetoacetyl-CoA (R00238, EC 2.3.1.9). Catalysed by acetyl-CoA C-acetyltransferase: DIU38_005490.
* Pyruvate => Phosphoenolpyruvate. ATP + Pyruvate + H2O <=> AMP + Phosphoenolpyruvate + Orthophosphate (R00199, EC 2.7.9.2). Catalysed by pyruvate, water dikinase: ppsA (DIU38_001810), ppsA (DIU38_008580).
* (2S)-Ethylmalonyl-CoA <=> (2R)-Ethylmalonyl-CoA (R09979, EC 5.1.99.1). Catalysed by methylmalonyl-CoA/ethylmalonyl-CoA epimerase: mce.
* Glycine => L-Serine. 5,10-Methylenetetrahydrofolate + Glycine + H2O <=> Tetrahydrofolate + L-Serine (R00945, EC 2.1.2.1). Catalysed by glycine hydroxymethyltransferase: DIU38_021355.
* Coenzyme M 7-mercaptoheptanoylthreonine-phosphate heterodisulfide => Coenzyme B + Coenzyme M. Coenzyme M 7-mercaptoheptanoylthreonine-phosphate heterodisulfide + Dihydromethanophenazine <=> Coenzyme B + Coenzyme M + Methanophenazine (R04540, EC 1.8.98.1). Catalysed by heterodisulfide reductase subunit D: DIU38_031635.
* Acetate => Acetyl-CoA. ATP + Acetate + CoA <=> AMP + Diphosphate + Acetyl-CoA (R00235, EC 6.2.1.1). Catalysed by acetyl-CoA synthetase: acs (DIU38_028250).
* 10-Formyltetrahydrofolate => 5,10-Methenyltetrahydrofolate. 5,10-Methenyltetrahydrofolate + H2O <=> 10-Formyltetrahydrofolate + H+ (R01655, EC 3.5.4.9). Catalysed by methylenetetrahydrofolate dehydrogenase (NADP+) / methenyltetrahydrofolate cyclohydrolase: DIU38_011570.
* 5,10-Methenyltetrahydrofolate => 5,10-Methylenetetrahydrofolate. 5,10-Methylenetetrahydrofolate + NADP+ <=> 5,10-Methenyltetrahydrofolate + NADPH (R01220, EC 1.5.1.5). Catalysed by methylenetetrahydrofolate dehydrogenase (NADP+) / methenyltetrahydrofolate cyclohydrolase: DIU38_011570.
* 5,10-Methylenetetrahydrofolate => 5-Methyltetrahydrofolate. 5-Methyltetrahydrofolate + NAD+ <=> 5,10-Methylenetetrahydrofolate + NADH + H+ (R07168, EC 1.5.1.54). Catalysed by methylenetetrahydrofolate reductase (NADH): DIU38_025435.
* L-Serine => O-Acetyl-L-serine. L-Serine + Acetyl-CoA <=> O-Acetyl-L-serine + CoA (R00586, EC 2.3.1.30). Catalysed by serine O-acetyltransferase: DIU38_026440.
* D-Ribose 5-phosphate <=> 5-Phospho-alpha-D-ribose 1-diphosphate. ATP + D-Ribose 5-phosphate <=> AMP + 5-Phospho-alpha-D-ribose 1-diphosphate (R01049, EC 2.7.6.1). Catalysed by ribose-phosphate pyrophosphokinase: DIU38_004435, DIU38_032245.
* 2-Oxoglutarate <=> L-Glutamate. L-Glutamate + NADP+ + H2O <=> 2-Oxoglutarate + Ammonia + NADPH + H+ (R00248, EC 1.4.1.3). Catalysed by glutamate dehydrogenase (NAD(P)+): DIU38_014355.
* (Z)-But-2-ene-1,2,3-tricarboxylate <=> (2S,3R)-3-Hydroxybutane-1,2,3-tricarboxylate. (2S,3R)-3-Hydroxybutane-1,2,3-tricarboxylate <=> (Z)-But-2-ene-1,2,3-tricarboxylate + H2O (R04425, EC 4.2.1.99). Catalysed by aconitate hydratase A / 2-methylisocitrate dehydratase: DIU38_021505.
* Pyruvate => Acetyl-CoA. Pyruvate + CoA + NAD+ <=> Acetyl-CoA + CO2 + NADH + H+ (R00209, EC 1.2.1.104). Catalysed by pyruvate dehydrogenase E1 component subunit alpha: pdhA (DIU38_029190); pyruvate dehydrogenase E1 component subunit beta: DIU38_029005; dihydrolipoyl dehydrogenase: lpdA; pyruvate dehydrogenase E2 component (dihydrolipoyllysine-residue acetyltransferase): DIU38_029195.
* D-Glyceraldehyde 3-phosphate => 3-Phospho-D-glycerate. D-Glyceraldehyde 3-phosphate + NADP+ + H2O <=> 3-Phospho-D-glycerate + NADPH + H+ (R01058, EC 1.2.1.9). Catalysed by glyceraldehyde-3-phosphate dehydrogenase (NADP+): DIU38_029995.
* 2-Oxoglutarate => Succinyl-CoA. 2-Oxoglutarate + CoA + NAD+ <=> Succinyl-CoA + CO2 + NADH + H+ (R08549, EC 1.2.1.105). Catalysed by 2-oxoglutarate dehydrogenase E1 component: DIU38_021135; dihydrolipoyl dehydrogenase: lpdA; 2-oxoglutarate dehydrogenase E2 component (dihydrolipoamide succinyltransferase): DIU38_007490, odhB.
* alpha-D-Glucose 6-phosphate <=> beta-D-Fructose 6-phosphate (R02740, EC 5.3.1.9). Catalysed by glucose-6-phosphate isomerase: DIU38_030730.
* L-Serine => Ammonia + Pyruvate. L-Serine <=> Pyruvate + Ammonia (R00220, EC 4.3.1.17). Catalysed by L-serine dehydratase: DIU38_029315.
* D-Gluconic acid => 6-Phospho-D-gluconate. ATP + D-Gluconic acid <=> ADP + 6-Phospho-D-gluconate (R01737, EC 2.7.1.12). Catalysed by gluconokinase: DIU38_001200.
* D-Glucono-1,5-lactone => D-Gluconic acid. D-Glucono-1,5-lactone + H2O <=> D-Gluconic acid (R01519, EC 3.1.1.17). Catalysed by gluconolactonase: DIU38_007540.

This pathway is Carbon metabolism - Mucilaginibacter gossypii.
KEGG pathway mgos01200
Class: Pathway map

Carbon metabolism is the most basic aspect of life. This map presents an overall view of central carbon metabolism, where the number of carbons is shown for each compound denoted by a circle, excluding a cofactor (CoA, CoM, THF, or THMPT) that is replaced by an asterisk. The map contains carbon utilization pathways of glycolysis (map00010), pentose phosphate pathway (map00030), and citrate cycle (map00020), and six known carbon fixation pathways (map00710 and map00720) as well as some pathways of methane metabolism (map00680). The six carbon fixation pathways are: (1) reductive pentose phosphate cycle (Calvin cycle) in plants and cyanobacteria that perform oxygenic photosynthesis, (2) reductive citrate cycle in photosynthetic green sulfur bacteria and some chemolithoautotrophs, (3) 3-hydroxypropionate bi-cycle in photosynthetic green nonsulfur bacteria, two variants of 4-hydroxybutyrate pathways in Crenarchaeota called (4) hydroxypropionate-hydroxybutyrate cycle and (5) dicarboxylate-hydroxybutyrate cycle, and (6) reductive acetyl-CoA pathway in methanogenic bacteria.

## Modules complete in this genome
* Formaldehyde assimilation, ribulose monophosphate pathway (M00345)
* Citrate cycle, first carbon oxidation, oxaloacetate => 2-oxoglutarate (M00010)
* Citrate cycle, second carbon oxidation, 2-oxoglutarate => oxaloacetate (M00011)
* Glycolysis, core module involving three-carbon compounds (M00002)
* Pentose phosphate pathway (Pentose phosphate cycle) (M00004)
* PRPP biosynthesis, ribose-5P => PRPP (M00005)
* Pentose phosphate pathway, oxidative phase, glucose-6P => ribulose-5P (M00006)
* Glycolysis (Embden-Meyerhof pathway), glucose => pyruvate (M00001)
* Pentose phosphate pathway, non-oxidative phase, fructose-6P => ribose-5P (M00007)
* Citrate cycle (TCA cycle, Krebs cycle) (M00009)
* Glycine cleavage system (M00621)
* Phosphate acetyltransferase-acetate kinase pathway, acetyl-CoA => acetate (M00579)
* Pentose phosphate pathway, archaea, fructose-6P => ribose-5P (M00580)
* Pyruvate oxidation, pyruvate => acetyl-CoA (M00307)
